Kineococcus_radiotolerans_SRS30216_SEED_model (yw595/SEED): MLST
Organism: Kineococcus radiotolerans SRS30216 = ATCC BAA-149
4 reactions and 4 genes.

- Acetyl-CoA + Butyryl-CoA <-> CoA + 3-Oxohexanoyl-CoA in the cytosol. Acetyl-CoA:acetyl-CoA C-acetyltransferase (EC 2.3.1.9), encoded by (peg.2767) or (peg.3117).
- Phosphate + Acetyl-CoA + H+ <-> CoA + Acetylphosphate in the cytosol. Acetyl-CoA:orthophosphate acetyltransferase (EC 2.3.1.8), encoded by peg.4725.
- ATP + dGMP <-> ADP + dGDP in the cytosol. ATP:(d)GMP phosphotransferase (EC 2.7.4.8), encoded by peg.2260.
- ATP + GMP <-> ADP + GDP in the cytosol. ATP:(d)GMP phosphotransferase (EC 2.7.4.8), encoded by peg.2260.

Genes: peg.2767, peg.3117, peg.4725, peg.2260